One subsystem of KBase model GCF_000006725.1, a genome-scale metabolic model of Xylella fastidiosa 9a5c: 3 reactions and 3 genes.
The model file names no subsystems; reactions are grouped by the subsystem or pathway that their identifiers have in BiGG, VMH, KEGG or MetaCyc, so a group may be only a fragment of its pathway.

reaction | equation | compartment | EC | gene rule | PMID
AMP,sulfite:thioredoxin-disulfide oxidoreductase(adenosine-5'-phosphosulfate-forming) | APS + trdrd → AMP + H+ + Sulfite + trdox | cytosol | 1.8.4.10 | XF_RS06320 | -
hydrogen-sulfide:NADP+ oxidoreductase | 3 H2O + 3 NADP + H2S ⇌ 3 NADPH + 3 H+ + Sulfite | cytosol | 1.8.1.2, 1.8.2.2 | XF_RS06325 and XF_RS06330 | -
adenosine 3',5'-bisphosphate,sulfite:oxidized-thioredoxin oxidoreductase (3'-phosphoadenosine-5'-phosphosulfate -forming) | 3-phosphoadenylylsulfate + trdrd → Adenosine 3-5-bisphosphate + H+ + Sulfite + trdox | cytosol | 1.8.4.8 | XF_RS06320 | -

Subsystem: Sulfur metabolism